Roseibium_suaedae (AuReMe/HoloInteract): anaerobic energy metabolism (invertebrates, mitochondrial)
Organism: Roseibium suaedae
5 reactions and 7 genes.

1. class II fumarate hydratase (FUMHYDR-RXN)
   (S)-malate <=> fumarate + H2O  (cytosol)
   Genes: (BUA94_RS06690) or (BUA94_RS12575)

2. methylmalonyl-CoA epimerase (METHYLMALONYL-COA-EPIM-RXN)
   (R)-methylmalonyl-CoA <=> (S)-methylmalonyl-CoA  (cytosol)
   Genes: BUA94_RS21720

3. acyl-CoA carboxylase subunit beta (PROPIONYL-COA-CARBOXY-RXN)
   ATP + propanoyl-CoA + hydrogencarbonate <=> H+ + (S)-methylmalonyl-CoA + phosphate + ADP  (cytosol)
   Genes: BUA94_RS08435

4. methylmalonyl-CoA mutase (METHYLMALONYL-COA-MUT-RXN)
   (R)-methylmalonyl-CoA <=> succinyl-CoA  (cytosol)
   Genes: BUA94_RS05185

5. succinate--CoA ligase subunit alpha (SUCCCOASYN-RXN)
   succinate + coenzyme A + ATP <=> succinyl-CoA + ADP + phosphate  (cytosol)
   Genes: (BUA94_RS00880) or (BUA94_RS00885)

Genes: BUA94_RS06690, BUA94_RS12575, BUA94_RS21720, BUA94_RS05185, BUA94_RS08435, BUA94_RS00880, BUA94_RS00885